KBase model GCF_000009925.1, a genome-scale metabolic model of Bacteroides fragilis YCH46: subsystems with one or two reactions
The model file names no subsystems; reactions are grouped by the subsystem or pathway that their identifiers have in BiGG, VMH, KEGG or MetaCyc, so a group may be only a fragment of its pathway.

Biosynthesis of siderophore group nonribosomal peptides
1. Isochorismate pyruvate-hydrolase, EC 3.3.2.1
   H2O + Isochorismate => Pyruvate + 2,3-Dihydroxy-2,3-dihydrobenzoate  (cytosol)
   Genes: BF3532

Cysteine Metabolism
1. Sulfate adenyltransferase
   H2O + ATP + GTP + Sulfate <=> Phosphate + PPi + GDP + H+ + APS  (cytosol)
   Genes: BF1668 and BF1669
2. O3-acetyl-L-serine:thiosulfate 2-amino-2-carboxyethyltransferase (reducing, L-cysteine-forming), EC 2.5.1.47, 2.5.1.49
   H2S2O3 + O-Acetyl-L-serine + trdrd => Acetate + H+ + Sulfite + L-Cysteine + trdox  (cytosol)
   Genes: BF3430 and BF4576

Phenylalanine metabolism
1. 2-phenylacetamide amidohydrolase, EC 3.5.1.4
   H2O + H+ + 2-Phenylacetamide <=> NH3 + PACT  (cytosol)
   Genes: BF3114 and BF2381
2. L-Phenylalanine:2-oxoglutarate aminotransferase, EC 2.6.1.1, 2.6.1.5, 2.6.1.57
   2-Oxoglutarate + L-Phenylalanine <=> L-Glutamate + Phenylpyruvate  (cytosol)
   Genes: BF3943 or BF3188

superpathway of (Kdo)2-lipid A biosynthesis
1. D-arabinose-5-phosphate aldose-ketose-isomerase, EC 5.3.1.13
   D-Arabinose5-phosphate <=> D-Ribulose5-phosphate  (cytosol)
   Genes: BF0172

(aminomethyl)phosphonate degradation
1. diphosphate phosphohydrolase, EC 3.6.1.1
   H2O + PPi => 2 Phosphate + H+  (cytosol)
   Genes: BF1014

Taurine and hypotaurine metabolism
1. ATP:acetate phosphotransferase, EC 2.7.2.1, 2.7.2.15
   ATP + Acetate <=> ADP + Acetylphosphate  (cytosol)
   Genes: BF0479
2. acetyl-CoA:phosphate acetyltransferase, EC 2.3.1.8
   Phosphate + Acetyl-CoA <=> CoA + Acetylphosphate  (cytosol)
   Genes: BF0478

spermine and spermidine degradation I
1. Spermidine acetyltransferase, EC 2.3.1.57
   Acetyl-CoA + Spermidine => CoA + H+ + N1-Acetylspermidine  (cytosol)
   Genes: BF2055

Transport, Vacuolar
1. H2Ot5
   H2O [cytosol] => H2O [extracellular space]
2. L-lysine transport out via proton antiport reversible
   L-Lysine [cytosol] + H+ [extracellular space] <=> L-Lysine [extracellular space] + H+ [cytosol]
   Genes: BF1308

Inositol phosphate metabolism
1. 1D-myo-Inositol 1-phosphate phosphohydrolase, EC 3.1.3.25
   H2O + Inositol 1-phosphate => Phosphate + L-Inositol  (cytosol)
   Genes: BF4389
2. 1D-myo-Inositol 4-phosphate phosphohydrolase, EC 3.1.3.25
   H2O + Inositol 4-phosphate => Phosphate + L-Inositol  (cytosol)
   Genes: BF4389

Purine and Pyrimidine Biosynthesis
1. dihydroorotic acid (menaquinone-8), EC 1.3.3.1
   S-Dihydroorotate + Menaquinone 8 => Orotate + Menaquinol 8  (cytosol)
   Genes: (BF2400 and BF2399) or BF2161

poly(ribitol phosphate) wall teichoic acid biosynthesis I (B. subtilis)
1. UDP-N-acetyl-D-mannosamine:N-acetyl-beta-D-glucosaminyldiphosphoundecaprenol beta-1,4-N-acetylmannosaminyltransferase, EC 2.4.1.187
   UDP-N-acetyl-D-mannosamine + Undecaprenyl diphospho N-acetyl-glucosamine <=> UDP + N-Acetyl-beta-D-mannosaminyl-1,4-N-acetyl-D- glucosaminyldiphosphoundecaprenol  (cytosol)
   Genes: BF2926

Phosphonate and phosphinate metabolism
1. (2-Aminoethyl)phosphonate:pyruvate aminotransferase, EC 2.6.1.37
   Pyruvate + Ciliatine <=> L-Alanine + Phosphonoacetaldehyde  (cytosol)
   Genes: BF3695 and BF1834
2. 2-Phosphonoacetaldehyde phosphonohydrolase, EC 3.11.1.1
   H2O + Phosphonoacetaldehyde => Phosphate + H+ + Acetaldehyde  (cytosol)
   Genes: BF3696

Carbon fixation in photosynthetic organisms
1. Sedoheptulose 1,7-bisphosphate D-glyceraldehyde-3-phosphate-lyase, EC 4.1.2.-, 4.1.2.13
   Sedoheptulose 1,7-bisphosphate <=> Glycerone-phosphate + D-Erythrose4-phosphate  (cytosol)
   Genes: BF3299 or BF3251
2. D-Fructose 6-phosphate:D-glyceraldehyde-3-phosphate glycolaldehyde transferase, EC 2.2.1.1
   D-fructose-6-phosphate + Glyceraldehyde3-phosphate <=> D-Xylulose5-phosphate + D-Erythrose4-phosphate  (cytosol)
   Genes: BF1652

Peptidoglycan Metabolism
1. Undecaprenyl-diphospho-N-acetylmuramoyl-(N-acetylglucosamine)-, EC 6.3.1.2
   ATP + NH3 + Undecaprenyl-diphospho-N-acetylmuramoyl-(N-acetylglucosamine)-L-alanyl-D-glutamyl-L-lysyl-D-alanyl-D-alanine => ADP + Phosphate + H+ + Undecaprenyl-diphospho-N-acetylmuramoyl-(N-acetylglucosamine)-L-alanyl-D-glutaminyl-L-lysyl-D-alanyl-D-alanine  (cytosol)
   Genes: BF2249

Aminobenzoate degradation
1. Acylamide aminohydrolase, EC 3.5.1.4
   H2O + Benzamide => NH3 + Benzoate  (cytosol)
   Genes: BF3114 and BF2381
2. 4-Nitrophenyl phosphate phosphohydrolase, EC 3.1.3.1, 3.1.3.2, 3.1.3.41
   H2O + 4-Nitrophenyl phosphate => Phosphate + PNP  (cytosol)
   Genes: BF1069 and BF0480 and BF1756

Transport, periplasmatic
1. Uridine permease
   H+ [extracellular space] + Uridine [extracellular space] <=> H+ [cytosol] + Uridine [cytosol]
   Genes: BF1027

Lipoic acid metabolism
1. ATP:lipoate adenylyltransferase, EC 2.7.7.63
   ATP + Lipoate <=> PPi + Lipoyl-AMP  (cytosol)
   Genes: BF1619

superoxide radicals degradation
1. Superoxide:superoxide oxidoreductase, EC 1.15.1.1
   2 H+ + 2 O2- => O2 + H2O2  (cytosol)
   Genes: BF2527

superpathway of chorismate metabolism
1. GTP 7,8-8,9-dihydrolase, EC 3.5.4.16
   H2O + GTP => Formate + H+ + 7,8-Dihydroneopterin 3'-triphosphate  (cytosol)
   Genes: BF3954
2. 1,4-dihydroxy-2-naphthoate octaprenyltransferase, EC 2.5.1.74
   1-4-Dihydroxy-2-naphthoate + Farnesylfarnesylgeraniol => CO2 + PPi + 2-Demethylmenaquinol 8  (cytosol)

choline-O-sulfate degradation
1. Choline sulfate sulfohydrolase, EC 3.1.6.6
   H2O + Choline sulfate => Sulfate + H+ + Choline  (cytosol)
   Genes: BF0070

Lysine degradation
1. 6-Amino-2-oxohexanoate cyclation
   2-Oxo-6-aminocaproate => H2O + H+ + delta1-Piperideine-2-carboxylate  (cytosol)
2. L-Lysine 2,3-aminomutase, EC 5.4.3.2
   L-Lysine <=> L-beta-Lysine  (cytosol)
   Genes: BF3578

Nitrogen metabolism
1. carbonate hydro-lyase (carbon-dioxide-forming), EC 4.2.1.1
   H+ + H2CO3 <=> H2O + CO2  (cytosol)
   Genes: BF3286
2. ammonia:ferricytochrome-c oxidoreductase, EC 1.7.2.2
   2 H2O + NH3 + 6 Cytochrome c3+ <=> 8 H+ + Nitrite + 6 Cytochrome c2+  (cytosol)
   Genes: BF0420

Citric Acid Cycle
1. fumarate reductase, EC 1.3.99.1
   Fumarate + Menaquinol 8 <=> Succinate + Menaquinone 8  (cytosol)
   Genes: BF4552 or (BF4553 and BF4552)
2. fumarate reductase, EC 1.3.99.1
   Fumarate + 2-Demethylmenaquinol 8 <=> Succinate + 2-Demethylmenaquinone 8  (cytosol)
   Genes: BF4552 or (BF4553 and BF4552)

Oxidoreduction of electron transfer metabolites
1. NADH dehydrogenase (ubiquinone-8 & 3.5 protons), EC 1.6.5.3
   NADH [cytosol] + 4.5 H+ [cytosol] + Ubiquinone-8 [cytosol] <=> NAD [cytosol] + 3.5 H+ [extracellular space] + Ubiquinol-8 [cytosol]
   Genes: BF0862 and BF0864 and BF0865 and BF0868 and BF0863 and BF0866 and BF0860 and BF0861 and BF0867 and BF0869

rubber biosynthesis
1. Farnesyl diphosphate:Isopentenyl diphosphate farnesyl cistransferase, EC 2.5.1.-
   Isopentenyldiphosphate + Farnesyldiphosphate => PPi + H+ + trans,trans,cis-Geranylgeranyl diphosphate  (cytosol)
   Genes: BF0092 and BF0505

Glutathione metabolism
1. L-cysteinylglycine dipeptidase, EC 3.4.11.1, 3.4.11.2, 3.4.11.23
   H2O + Cys-Gly <=> Glycine + L-Cysteine  (cytosol)
   Genes: (BF4160 and BF2551) or BF0674 or (BF0780 and BF3239)
2. glutathione gamma-glutamylaminopeptidase, EC 2.3.2.2, 3.4.19.13
   L-Glutamate + Cys-Gly => H2O + GSH  (cytosol)

heterolactic fermentation
1. rxn11040, EC 1.1.1.343, 1.1.1.44
   NAD + 6-Phospho-D-gluconate <=> NADH + CO2 + D-Ribulose5-phosphate  (cytosol)
   Genes: BF1853

ATP biosynthesis
1. F(1)-ATPase, EC 3.6.3.14, 7.1.2.2
   ADP [cytosol] + Phosphate [cytosol] + 4 H+ [extracellular space] <=> H2O [cytosol] + ATP [cytosol] + 3 H+ [cytosol]
   Genes: BF2179 and BF2177 and BF2172 and BF2171 and BF2178

D-Alanine metabolism
1. alanine racemase, EC 5.1.1.1
   L-Alanine <=> D-Alanine  (cytosol)
   Genes: BF0892
2. D-AlanineD-Alanine ligase (ADP-forming), EC 6.3.2.4
   ATP + 2 D-Alanine => ADP + Phosphate + H+ + Ala-Ala  (cytosol)

Butanoate metabolism
1. Acetoacetate:CoA ligase (AMP-forming), EC 6.2.1.16
   ATP + CoA + Acetoacetate => PPi + AMP + H+ + Acetoacetyl-CoA  (cytosol)
   Genes: BF1433 and BF2144 and BF3857 and BF1821 and BF4466 and BF0373
2. ATP:butanoate 1-phosphotransferase, EC 2.7.2.7
   ATP + Butyrate <=> ADP + Butanoylphosphate  (cytosol)
   Genes: BF4336

superpathway of methylglyoxal degradation
1. D-lactate dehydrogenase, EC 1.1.-.-, 1.1.2.4, 1.1.5.-
   D-Lactate + Ubiquinone-8 => Pyruvate + Ubiquinol-8  (cytosol)
   Genes: BF1459

aerobic respiration I (cytochrome c)
1. dihydronicotinamide adenine dinucleotide-coenzyme Q reductase, EC 1.6.5.2, 1.6.5.3, 1.6.5.9
   NADH + H+ + Ubiquinone-8 => NAD + Ubiquinol-8  (cytosol)
   Genes: BF1599
2. fumarate reductase complex (i.e. FRD, involved in anaerobic respiration, repressed in aerobic respiration), EC 1.3.5.1, 1.3.99.1
   Succinate + Ubiquinone-8 <=> Fumarate + Ubiquinol-8  (cytosol)
   Genes: BF4552 or (BF4553 and BF4552)

acetoin degradation
1. acetyl-CoA:acetoin O-acetyltransferase, EC 2.3.1.190
   NAD + CoA + ACTN <=> NADH + Acetyl-CoA + H+ + Acetaldehyde  (cytosol)
   Genes: BF1618 and BF1622 and BF1621

enterobacterial common antigen biosynthesis
1. UDP-N-acetyl-D-glucosamine:undecaprenyl-phosphate N-acetyl-D-glucosamine phosphotransferase, EC 2.7.8.33
   UDP-N-acetylglucosamine + Undecaprenylphosphate <=> UMP + Undecaprenyl diphospho N-acetyl-glucosamine  (cytosol)
   Genes: BF2566 and BF3665

Benzoate degradation
1. 4-Carboxymuconolactone carboxy-lyase, EC 4.1.1.44
   H+ + 4-Carboxymuconolactone => CO2 + 3-oxoadipate-enol-lactone  (cytosol)
   Genes: BF1907

beta-Alanine metabolism
1. L-aspartate 1-carboxy-lyase (beta-alanine-forming), EC 4.1.1.11, 4.1.1.15
   L-Aspartate + H+ => CO2 + beta-Alanine  (cytosol)
   Genes: BF1004
2. (R)-Pantoate:beta-alanine ligase (AMP-forming), EC 6.3.2.1
   ATP + beta-Alanine + Pantoate => PPi + AMP + 2 H+ + PAN  (cytosol)
   Genes: BF1003

pyruvate to cytochrome bo oxidase electron transfer
1. pyruvic (cytochrome b1) dehydrogenase, EC 1.2.2.2, 1.2.5.1
   H2O + Pyruvate + Ubiquinone-8 => CO2 + Acetate + Ubiquinol-8  (cytosol)
   Genes: BF3389

long-chain fatty acid activation
1. acyl-coenzyme A ligase, EC 6.2.1.3
   ATP + CoA + ocdca => PPi + AMP + H+ + strcoa  (cytosol)
   Genes: BF1433 and BF2144 and BF3857 and BF1821 and BF4466 and BF0373
2. acyl-coenzyme A ligase, EC 6.2.1.3
   ATP + CoA + Myristic acid => PPi + AMP + H+ + Myristoyl-CoA  (cytosol)
   Genes: BF1433 and BF2144 and BF3857 and BF1821 and BF4466 and BF0373

Central Metabolism
1. 2-oxoglutarate synthase (rev), EC 1.2.7.3
   CO2 + H+ + Succinyl-CoA + Reducedferredoxin <=> CoA + 2-Oxoglutarate + Oxidizedferredoxin  (cytosol)
   Genes: (BF4440 and BF1648) or BF1645 or (BF4441 and BF1646) or BF1649

Carbon fixation pathways in prokaryotes
1. Succinate:(acceptor) oxidoreductase, EC 1.3.99.1
   Fumarate + FADH2 => FAD + Succinate + H+  (cytosol)
   Genes: BF4553 and BF4552

Glycerolipid metabolism
1. Glycerol:NAD+ oxidoreductase, EC 1.1.1.-, 1.1.1.1, 1.1.1.21
   NAD + Glycerol <=> NADH + H+ + D-Glyceraldehyde  (cytosol)
   Genes: BF2576
2. ATP:glycerol 3-phosphotransferase, EC 2.7.1.30
   ATP + Glycerol => ADP + H+ + Glycerol-3-phosphate  (cytosol)

Channel-type facilitator
1. potassium transport out via proton antiport, EC 2.A.37.-.-
   H+ [extracellular space] + K+ [cytosol] <=> H+ [cytosol] + K+ [extracellular space]
   Genes: (BF3090 and BF0871 and BF1243) or (BF1244 and BF0872)

Styrene degradation
1. AMID5, EC 3.5.1.4
   H2O + Acrylamide => NH3 + Acrylate  (cytosol)
   Genes: BF3114 and BF2381

Nucleotide Metabolism
1. adenylate kinase (Inorganic triphosphate)
   AMP + Triphosphate <=> ADP + PPi  (cytosol)
   Genes: BF1120

superpathway of histidine, purine, and pyrimidine biosynthesis
1. (S)-dihydroorotate:quinone oxidoreductase, EC 1.3.3.1, 1.3.5.2
   S-Dihydroorotate + Ubiquinone-8 => Orotate + Ubiquinol-8  (cytosol)
   Genes: (BF2400 and BF2399) or BF2161

Tryptophan metabolism
1. Indole-3-acetamide amidohydrolase, EC 3.5.1.4
   H2O + Indole-3-acetamide => NH3 + Indoleacetate  (cytosol)
   Genes: BF3114 and BF2381

sedoheptulose bisphosphate bypass
1. ATP:Sedoheptulose 7-phosphate 1-phosphotransferase, EC 2.7.1.11
   ATP + Sedoheptulose7-phosphate <=> ADP + H+ + Sedoheptulose 1,7-bisphosphate  (cytosol)
   Genes: BF3749 and BF0217

superpathway of purine nucleotides de novo biosynthesis II
1. glycinamide ribonucleotide transformylase, EC 2.1.2.-
   ATP + Formate + GAR => ADP + Phosphate + H+ + N-Formyl-GAR  (cytosol)
   Genes: BF2170

pentose phosphate pathway (oxidative branch) I
1. D-glucose-6-phosphate:NADP+ 1-oxidoreductase, EC 1.1.1.363, 1.1.1.49
   NADP + D-glucose-6-phosphate <=> NADPH + H+ + 6-phospho-D-glucono-1-5-lactone  (cytosol)
   Genes: BF1854

Fatty acid activation
1. fatty-acid--CoA ligase (octadecenoate)
   ATP + CoA + octadecenoate => PPi + AMP + Octadecenoyl-CoA  (cytosol)
   Genes: BF1433 and BF2144 and BF3857 and BF1821 and BF4466 and BF0373

Valine, leucine, and isoleucine metabolism
1. 3-isopropylmalate dehydrogenase
   NAD + 2-Isopropylmalate => NADH + CO2 + 4MOP  (cytosol)

L-isoleucine degradation I
1. (S)-3-methyl-2-oxopentanoate:NAD+ 2-oxidoreductase (CoA-methylbutanoylating), EC 1.2.1.-, 1.2.1.25
   NAD + CoA + 3MOP => NADH + CO2 + 2-Methylbutyryl-CoA  (cytosol)

L-lysine biosynthesis I
1. L-Aspartate-4-semialdehyde hydro-lyase (adding pyruvate and cyclizing), EC 4.2.1.52
   Pyruvate + L-Aspartate4-semialdehyde => 2 H2O + H+ + Dihydrodipicolinate  (cytosol)

Fatty acid synthesis
1. Fatty acid biosynthesis (n-C18:0)
   16 NADPH + 15 H+ + Acetoacetyl-ACP + 7 Malonyl-acyl-carrierprotein- => 8 H2O + 16 NADP + 7 CO2 + 7 ACP + Octadecanoyl-ACP  (cytosol)

Teichoic acid biosynthesis
1. trans-hexaprenyltranstransferase, EC 2.5.1.-, 2.5.1.30
   Isopentenyldiphosphate + all-trans-Hexaprenyl diphosphate => PPi + H+ + all-trans-Heptaprenyl diphosphate  (cytosol)

Lipids
1. b-ketoacyl synthetase (n-C14:0)
   12 NADPH + Acetyl-CoA + 17 H+ + 6 Malonyl-CoA => 5 H2O + 12 NADP + 7 CoA + 6 CO2 + Myristic acid  (cytosol)

Lipid A-core biosynthesis (E. coli K-12)
1. heptosyltransferase I (LPS core synthesis), EC 2.4.-.-
   3 H+ + kdo2-lipid a + ADP-L-glycero-D-manno-heptose => ADP + heptosyl-kdo2-lipidA  (cytosol)
2. heptosyltransferase II (LPS core synthesis), EC 2.-.-.-
   ADP-L-glycero-D-manno-heptose + heptosyl-kdo2-lipidA => ADP + heptosyl-heptosyl-kdo2-lipidA  (cytosol)

Toluene degradation
1. 4-Hydroxybenzaldehyde:NADP+ oxidoreductase, EC 1.2.1.7
   H2O + NADP + p-Hydroxybenzaldehyde => NADPH + 2 H+ + 4-Hydroxybenzoate  (cytosol)

L-leucine degradation I
1. 4-methyl-2-oxopentanoate:NAD+ oxidoreductase (CoA-mehtylpropanoylating), EC 1.2.1.25
   NAD + CoA + 4MOP => NADH + CO2 + Isovaleryl-CoA  (cytosol)